Others in Escherichia coli 1 2264
Subsystem of AGORA2 Escherichia coli 1 2264, a genome-scale metabolic model of Escherichia coli 1 2264, version 2.01. It holds 6 reactions and 8 genes.

reaction | equation | compartment | EC | gene rule | PMID
CRNCDH: Carnityl-CoA dehydratse | L-Carnitinyl-CoA <=> crotonobetainyl-CoA + H2O | cytosol | 4.2.1.149 | WP_024166150.1 or EC12264_RS00730 | -
DHBS: 2,3-dihydroxybenzoate adenylate synthase | 2,3-Dihydroxybenzoate + ATP + H+ => (2,3-Dihydroxybenzoyl)adenylate + Diphosphate | cytosol | 2.7.7.58 | EC12264_RS22315 | -
PARGIH: Protein arginine iminohydrolase | L-Arginyl-Protein + H2O + H+ <=> Ammonium + Protein L-citrulline | cytosol | - | EC12264_RS21990 | -
PRODTHLOX: NADPH protein-disulfide oxidoreductase | NADP+ + Protein dithiol <=> H+ + NADPH + Protein disulfide | cytosol | - | EC12264_RS07790 | -
TPRDPCOAS: triphosphoribosyl-dephospho-CoA synthase | ATP + Dephospho-CoA + H+ <=> Adenine + 2-(5-triphosphoribosyl)-3-dephospho-CoA | cytosol | - | EC12264_RS17605 or WP_001295473.1 | -
TRDOXOX: Peptide-methionine thioredoxin-disulfide S-oxidoreductase | H2O + Peptide-L-methionine + Oxidized thioredoxin <=> Peptide-L-methionine (R)-S-oxide + Reduced thioredoxin | cytosol | - | EC12264_RS10830 | -